# De Novo Triacylglycerol Biosynthesis TG(20:1(11Z)/18:0/18:3(9Z,12Z,15Z)) (SMP0022624, PW023499)

Organism: Homo sapiens
Category: Metabolite Pathway / Metabolic

## Reactions and transport
1. NADH + Dihydroxyacetone phosphate + Hydrogen Ion => NAD + Glycerol 3-phosphate; enzyme: Glycerol-3-phosphate dehydrogenase [NAD(+)], cytoplasmic (GPD1)
2. Gondoyl-CoA + Glycerol 3-phosphate => Coenzyme A + LPA(20:1(11Z)/0:0); enzyme: Glycerol-3-phosphate acyltransferase 1, mitochondrial (GPAM)
3. Stearoyl-CoA + LPA(20:1(11Z)/0:0) => Coenzyme A + PA(20:1(11Z)/18:0); enzyme: 1-acyl-sn-glycerol-3-phosphate acyltransferase alpha (AGPAT1)
4. Water + PA(20:1(11Z)/18:0) => DG(20:1(11Z)/18:0/0:0) + Phosphate; enzyme: Phosphatidate phosphatase LPIN1 (LPIN1)
5. DG(20:1(11Z)/18:0/0:0) + alpha-Linolenoyl-CoA => Coenzyme A + TG(20:1(11Z)/18:0/18:3(9Z,12Z,15Z)); enzyme: Diacylglycerol O-acyltransferase 1 (DGAT1)

## Linked pathways
Glycolysis via Dihydroxyacetone phosphate

## Proteins
Glycerol-3-phosphate acyltransferase 1, mitochondrial (GPAM, Q9HCL2); Glycerol-3-phosphate dehydrogenase [NAD(+)], cytoplasmic (GPD1, P21695); 1-acyl-sn-glycerol-3-phosphate acyltransferase alpha (AGPAT1, Q99943); Diacylglycerol O-acyltransferase 1 (DGAT1, O75907); Phosphatidate phosphatase LPIN1 (LPIN1, Q14693)

## Metabolites
Coenzyme A; DG(20:1(11Z)/18:0/0:0); Dihydroxyacetone phosphate; Glycerol 3-phosphate; Gondoyl-CoA; Hydrogen Ion; LPA(20:1(11Z)/0:0); NAD; NADH; PA(20:1(11Z)/18:0); Phosphate; Stearoyl-CoA; TG(20:1(11Z)/18:0/18:3(9Z,12Z,15Z)); Water; alpha-Linolenoyl-CoA

## Summary
A triglyceride (TG, triacylglycerol, TAG, or triacylglyceride) is an ester derived from glycerol and three fatty acids. Triglycerides are the main constituents of body fat in humans and other animals, as well as vegetable fat. They are also present in the blood to enable the bidirectional transference of adipose fat and blood glucose from the liver, and are a major component of human skin oils. (Wikipedia) De novo biosynthesis of triglycerides is also known as the phosphatidic acid pathway, and it is mainly associated with the liver and adipose tissue. All membrane-localized enzymes are coloured dark green in the image. First, dihydroxyacetone phosphate (or glycerone phosphate) from glycolysis is used by the cytosolic enzyme glycerol-3-phosphate dehydrogenase [NAD(+)] to synthesize sn-glycerol 3-phosphate. Second, the mitochondrial outer membrane enzyme glycerol-3-phosphate acyltransferase esterifies an acyl-group to the sn-1 position of sn-glycerol 3-phosphate to form 1-acyl-sn-glycerol 3-phosphate (lysophosphatidic acid or LPA). The next three steps are localized to the endoplasmic reticulum membrane. The enzyme 1-acyl-sn-glycerol-3-phosphate acyltransferase converts LPA into phosphatidic acid (1,2-diacyl-sn-glycerol 3-phosphate) by esterifying an acyl-group to the sn-2 position of the glycerol backbone. Next, magnesium-dependent phosphatidate phosphatase catalyzes the conversion of phosphatidic acid into diacylglycerol. Last, the enzyme diacylglycerol O-acyltransferase synthesizes triacylglycerol from diacylglycerol and a fatty acyl-CoA.

## References
PMID 18238778, PMID 21873652, PMID 16214399, PMID 8944226, PMID 24549054, PMID 7772607, PMID 14702039, PMID 17974005